Biotin metabolism in Acidaminococcus intestini (strain RyC-MR95)
Subsystem of Path2Models BMID000000142045, a genome-scale metabolic model of Acidaminococcus intestini (strain RyC-MR95). It holds 11 reactions and 9 genes.
The model assigns no subsystems; reactions are grouped by the KEGG pathway of their KEGG reaction, so a group may be only a fragment of its pathway. Arrows are two-way because the pipeline did not curate directions.

1. Biotinyl-5'-AMP:apo-[carboxylase] ligase (AMP-forming) (MNXR48741_i), EC 6.3.4.10, 6.3.4.11, 6.3.4.15, 6.3.4.9
   H(+) + AMP + Holo-[carboxylase] <=> biotinyl-5'-AMP + Apo-[carboxylase]  (intracellular)
   Genes: Acin_0792

2. biotin:CoA ligase (AMP-forming) (MNXR934_i), EC 6.2.1.11, 6.3.4.10, 6.3.4.11, 6.3.4.15, 6.3.4.9
   H(+) + ATP + biotin <=> diphosphate(3-) + biotinyl-5'-AMP  (intracellular)
   Genes: Acin_0792

3. dethiobiotin:sulfur sulfurtransferase (MNXR59220_i), EC 2.8.1.6
   2 H(+) + dethiobiotin(1-) + 2 S-adenosyl-L-methionine + 2 e(-) + a sulfur acceptor <=> biotin + 2 5'-deoxyadenosine + 2 L-methionine zwitterion  (intracellular)
   Genes: Acin_1499 or Acin_1540 or Acin_2229

4. 7,8-Diaminononanoate:carbon-dioxide cyclo-ligase (MNXR1455_i), EC 6.3.3.3
   3 H(+) + dethiobiotin(1-) + ADP + phosphate <=> 7,8-diaminononanoate cation + CO(2) + ATP  (intracellular)
   Genes: Acin_0150

5. glutaryl-[acp]-methyl-ester:malonyl-[acyl-carrier protein] C-acyltransferase (decarboxylating) (MNXR61371_i), EC 2.3.1.179, 2.3.1.41
   CO(2) + holo-[acyl-carrier protein] + 3-Ketopimeloyl-[acp] methyl ester <=> carboxyacetyl-[acyl-carrier protein] + Glutaryl-[acp] methyl ester  (intracellular)
   Genes: Acin_1619

6. malonyl-[acyl-carrier protein]-methyl-ester:malonyl-[acyl-carrier protein] C-acyltransferase (MNXR61367_i), EC 2.3.1.179, 2.3.1.41
   CO(2) + holo-[acyl-carrier protein] + 3-Ketoglutaryl-[acp] methyl ester <=> carboxyacetyl-[acyl-carrier protein] + Malonyl-[acp] methyl ester  (intracellular)
   Genes: Acin_1619

7. S-Adenosyl-L-methionine:8-amino-7-oxononanoate aminotransferase (MNXR700_i), EC 2.6.1.62
   8-amino-7-oxononanoic acid zwitterion + S-adenosyl-L-methionine <=> 7,8-diaminononanoate cation + S-adenosyl-4-methylthio-2-oxobutanoate  (intracellular)
   Genes: Acin_0151

8. 3-hydroxyglutaryl-[acp]-methyl-ester:NADP+ oxidoreductase (MNXR61368_i), EC 1.1.1.100
   H(+) + NADPH + 3-Ketoglutaryl-[acp] methyl ester <=> NADP(+) + 3-Hydroxyglutaryl-[acp] methyl ester  (intracellular)
   Genes: Acin_1622

9. 3-hydroxyglutaryl-[acp]-methyl-ester hydro-lyase (MNXR61369_i), EC 4.2.1.59
   H2O + Enoylglutaryl-[acp] methyl ester <=> 3-Hydroxyglutaryl-[acp] methyl ester  (intracellular)
   Genes: Acin_1766

10. 3-hydroxypimeloyl-[acp]-methyl-ester:NADP+ oxidoreductase (MNXR61372_i), EC 1.1.1.100
   H(+) + NADPH + 3-Ketopimeloyl-[acp] methyl ester <=> NADP(+) + 3-Hydroxypimeloyl-[acp] methyl ester  (intracellular)
   Genes: Acin_1622

11. 3-hydroxypimeloyl-[acp]-methyl-ester hydro-lyase (MNXR61373_i), EC 4.2.1.59
   H2O + Enoylpimeloyl-[acp] methyl ester <=> 3-Hydroxypimeloyl-[acp] methyl ester  (intracellular)
   Genes: Acin_1766